Cardiolipin Biosynthesis CL(18:3(6Z,9Z,12Z)/18:3(9Z,12Z,15Z)/20:3(5Z,8Z,11Z)/20:4(5Z,8Z,11Z,14Z)) (SMP0086439, PW087458)

Organism: Caenorhabditis elegans
Category: Metabolic

Summary
Cardiolipin (CL) is an important component of the inner mitochondrial membrane where it constitutes about 20% of the total lipid composition. It is essential for the optimal function of numerous enzymes that are involved in mitochondrial energy metabolism (Wikipedia). Cardiolipin biosynthesis occurs mainly in the mitochondria, but there also exists an alternative synthesis route for CDP-diacylglycerol that takes place in the endoplasmic reticulum. This second route may supplement this pathway. All membrane-localized enzymes are coloured dark green in the image. First, dihydroxyacetone phosphate (or glycerone phosphate) from glycolysis is used by the cytosolic enzyme glycerol-3-phosphate dehydrogenase [NAD(+)] to synthesize sn-glycerol 3-phosphate. Second, the mitochondrial outer membrane enzyme glycerol-3-phosphate acyltransferase esterifies an acyl-group to the sn-1 position of sn-glycerol 3-phosphate to form 1-acyl-sn-glycerol 3-phosphate (lysophosphatidic acid or LPA). Third, the enzyme 1-acyl-sn-glycerol-3-phosphate acyltransferase converts LPA into phosphatidic acid (PA or 1,2-diacyl-sn-glycerol 3-phosphate) by esterifying an acyl-group to the sn-2 position of the glycerol backbone. PA is then transferred to the inner mitochondrial membrane to continue cardiolipin synthesis. Fourth, magnesium-dependent phosphatidate cytidylyltransferase catalyzes the conversion of PA into CDP-diacylglycerol. Fifth, CDP-diacylglycerol--glycerol-3-phosphate 3-phosphatidyltransferase synthesizes phosphatidylglycerophosphate (PGP). Sixth, phosphatidylglycerophosphatase and protein-tyrosine phosphatase dephosphorylates PGP to form phosphatidylglycerol (PG). Last, cardiolipin synthase catalyzes the synthesis of cardiolipin by transferring a phosphatidyl group from a second CDP-diacylglycerol to PG.

Reactions
1. NADH + Dihydroxyacetone phosphate + Hydrogen Ion => NAD + Glycerol 3-phosphate; catalyst: Glycerol-3-phosphate dehydrogenase [NAD(+)], cytoplasmic (gpdh-2)
2. gamma-Linolenoyl-CoA + Glycerol 3-phosphate => Coenzyme A + LPA(18:3(6Z,9Z,12Z)/0:0); catalyst: Probable glycerol-3-phosphate acyltransferase, mitochondrial (acl-6)
3. alpha-Linolenoyl-CoA + LPA(18:3(6Z,9Z,12Z)/0:0) => Coenzyme A + PA(18:3(6Z,9Z,12Z)/18:3(9Z,12Z,15Z)); catalyst: Putative 1-acyl-sn-glycerol-3-phosphate acyltransferase acl-1 (acl-1)
4. Transport: PA(18:3(6Z,9Z,12Z)/18:3(9Z,12Z,15Z)) [Mitochondrial Outer Membrane] => PA(18:3(6Z,9Z,12Z)/18:3(9Z,12Z,15Z)) [Mitochondrial Inner Membrane]
5. Cytidine triphosphate + PA(18:3(6Z,9Z,12Z)/18:3(9Z,12Z,15Z)) => CDP-DG(18:3(6Z,9Z,12Z)/18:3(9Z,12Z,15Z)) + Pyrophosphate; catalyst: Phosphatidate cytidylyltransferase (cdgs-1); EC 2.7.7.41
6. CDP-DG(18:3(6Z,9Z,12Z)/18:3(9Z,12Z,15Z)) + Glycerol 3-phosphate => Cytidine monophosphate + PGP(18:3(6Z,9Z,12Z)/18:3(9Z,12Z,15Z)); catalyst: CDP-diacylglycerol--glycerol-3-phosphate 3-phosphatidyltransferase (pgs-1); EC 2.7.8.5
7. Water + PGP(18:3(6Z,9Z,12Z)/18:3(9Z,12Z,15Z)) => PG(18:3(6Z,9Z,12Z)/18:3(9Z,12Z,15Z)) + Phosphate; catalyst: Uncharacterized protein (F13D11.3)
8. PG(18:3(6Z,9Z,12Z)/18:3(9Z,12Z,15Z)) + CDP-DG(20:3(5Z,8Z,11Z)/20:4(5Z,8Z,11Z,14Z)) => Cytidine monophosphate + CL(18:3(6Z,9Z,12Z)/18:3(9Z,12Z,15Z)/20:3(5Z,8Z,11Z)/20:4(5Z,8Z,11Z,14Z)); catalyst: Probable cardiolipin synthase (CMP-forming) (crls-1)

Linked pathways
Glycolysis via Dihydroxyacetone phosphate

Proteins
Probable glycerol-3-phosphate dehydrogenase 2 (gpdh-2, P34517); Probable cardiolipin synthase (CMP-forming) (crls-1, O01916); Uncharacterized protein (F13D11.3, Q19388); CDP-diacylglycerol--glycerol-3-phosphate 3-phosphatidyltransferase (pgs-1, Q9BL79); Phosphatidate cytidylyltransferase (cdgs-1, P53439); Putative 1-acyl-sn-glycerol-3-phosphate acyltransferase acl-1 (acl-1, Q93841); Probable glycerol-3-phosphate acyltransferase, mitochondrial (acl-6, Q22949)

Metabolites
CDP-DG(18:3(6Z,9Z,12Z)/18:3(9Z,12Z,15Z)); CDP-DG(20:3(5Z,8Z,11Z)/20:4(5Z,8Z,11Z,14Z)); CL(18:3(6Z,9Z,12Z)/18:3(9Z,12Z,15Z)/20:3(5Z,8Z,11Z)/20:4(5Z,8Z,11Z,14Z)); Coenzyme A; Cytidine monophosphate; Cytidine triphosphate; Dihydroxyacetone phosphate; Glycerol 3-phosphate; Hydrogen Ion; LPA(18:3(6Z,9Z,12Z)/0:0); NAD; NADH; PA(18:3(6Z,9Z,12Z)/18:3(9Z,12Z,15Z)); PG(18:3(6Z,9Z,12Z)/18:3(9Z,12Z,15Z)); PGP(18:3(6Z,9Z,12Z)/18:3(9Z,12Z,15Z)); Phosphate; Pyrophosphate; Water; alpha-Linolenoyl-CoA; gamma-Linolenoyl-CoA

References
PMID 22409430, PMID 28978773, PMID 26121959